Sulfur metabolism in an organism or community that the file does not name
Subsystem of bin.5.permissive (franciscozorrilla/metaGEM), a genome-scale metabolic model of an organism or community that the file does not name. It holds 3 reactions.
The model file names no subsystems; reactions are grouped by the subsystem or pathway that their identifiers have in BiGG, VMH, KEGG or MetaCyc, so a group may be only a fragment of its pathway.

1. Metanesulfonate reductase  NADPH2, EC 1.8.2.2
   3 H2O + 3 NADP+ + Methanethiol <-> 4 H+ + Methanesulfonate + 3 NADPH  (cytosol)

2. PAPSSH, EC 3.6.2.2
   H2O + 3'-Phosphoadenylyl sulfate -> 2 H+ + Adenosine 3',5'-bisphosphate + Sulfate  (cytosol)

3. Sulfite reductase (NADPH2), EC 1.8.1.2
   5 H+ + 3 NADPH + Sulfite -> 3 H2O + Hydrogen sulfide + 3 NADP+  (cytosol)